Pyrimidine metabolism in Coraliomargarita akajimensis (strain DSM 45221 / IAM 15411 / JCM 23193 / KCTC 12865)
Subsystem of Path2Models BMID000000141557, a genome-scale metabolic model of Coraliomargarita akajimensis (strain DSM 45221 / IAM 15411 / JCM 23193 / KCTC 12865). It holds 56 reactions and 66 genes.
The model assigns no subsystems; reactions are grouped by the KEGG pathway of their KEGG reaction, so a group may be only a fragment of its pathway. Arrows are two-way because the pipeline did not curate directions.

1. ATP:UMP phosphotransferase, EC 2.7.4.14, 2.7.4.22, 2.7.4.25, 2.7.4.4
   UDP + ADP <-> ATP + UMP(2-)  (intracellular)
   Genes: Caka_2856 or Caka_2285 or MetaCyc_GI4D_959_MONOMER or MetaCyc_GI4D_2327_MONOMER or MetaCyc_GI4D_2911_MONOMER

2. UMP:diphosphate phospho-alpha-D-ribosyltransferase, EC 2.4.2.9
   uracil + 5-phosphoribosyl diphosphate <-> diphosphate(3-) + UMP(2-)  (intracellular)
   Genes: Caka_3029 or MetaCyc_GI4D_3086_MONOMER

3. Orotidine-5'-phosphate:diphosphate phospho-alpha-D-ribosyl-transferase, EC 2.4.2.10
   orotate + 5-phosphoribosyl diphosphate <-> diphosphate(3-) + orotidine 5'-phosphate(3-)  (intracellular)
   Genes: Caka_2390 or MetaCyc_GI4D_2432_MONOMER

4. orotidine-5'-phosphate carboxy-lyase (UMP-forming), EC 4.1.1.23
   H(+) + orotidine 5'-phosphate(3-) <-> CO(2) + UMP(2-)  (intracellular)
   Genes: Caka_0436 or MetaCyc_GI4D_438_MONOMER

5. Uridine 5'-monophosphate phosphohydrolase, EC 3.1.3.1, 3.1.3.2, 3.1.3.25, 3.1.3.31, 3.1.3.5, 3.1.4.16
   H2O + UMP(2-) <-> uridine + phosphate  (intracellular)
   Genes: Caka_2409

6. Cytidine aminohydrolase, EC 3.5.4.5
   H(+) + H2O + cytidine <-> NH4(+) + uridine  (intracellular)
   Genes: Caka_1810

7. UTP:ammonia ligase (ADP-forming), EC 6.3.4.2
   2 H(+) + CTP(3-) + ADP + phosphate <-> UTP (3-) + NH4(+) + ATP  (intracellular)
   Genes: Caka_1741

8. dCMP aminohydrolase, EC 3.5.4.12, 3.5.4.14
   H(+) + H2O + dCMP(2-) <-> NH4(+) + dUMP  (intracellular)
   Genes: Caka_2446 or MetaCyc_GI4D_1849_MONOMER or MetaCyc_GI4D_1933_MONOMER or MetaCyc_GI4D_2489_MONOMER

9. ATP:dUMP phosphotransferase, EC 2.7.4.14, 2.7.4.22, 2.7.4.25, 2.7.4.4, 2.7.4.9, 2.7.4.-
   dUDP + ADP <-> dUMP + ATP  (intracellular)
   Genes: Caka_2761

10. 5,10-Methylenetetrahydrofolate:dUMP C-methyltransferase, EC 2.1.1.45
   (6R)-5,10-methylenetetrahydrofolate + dUMP <-> dTMP + dihydrofolate(2-)  (intracellular)
   Genes: Caka_1327 or MetaCyc_GI4D_1352_MONOMER

11. ATP:dTMP phosphotransferase, EC 2.7.4.12, 2.7.4.9
   dTDP + ADP <-> dTMP + ATP  (intracellular)
   Genes: Caka_2761 or MetaCyc_GI4D_2813_MONOMER

12. Thymidylate 5'-phosphohydrolase, EC 3.1.3.35, 3.1.3.5
   H2O + dTMP <-> thymidine + phosphate  (intracellular)
   Genes: Caka_2409

13. thymidine:phosphate deoxy-alpha-D-ribosyltransferase, EC 2.4.2.2, 2.4.2.4
   thymidine + phosphate <-> thymine + 2-deoxy-alpha-D-ribose 1-phosphate(2-)  (intracellular)
   Genes: MetaCyc_GI4D_2643_MONOMER or MetaCyc_GI4D_3084_MONOMER

14. deoxyuridine:orthophosphate 2-deoxy-D-ribosyltransferase, EC 2.4.2.1, 2.4.2.2, 2.4.2.23, 2.4.2.4
   2'-deoxyuridine + phosphate <-> uracil + 2-deoxy-alpha-D-ribose 1-phosphate(2-)  (intracellular)
   Genes: Caka_3028 or MetaCyc_GI4D_2643_MONOMER

15. Cytosine aminohydrolase, EC 3.5.4.1
   H(+) + H2O + cytosine <-> NH4(+) + uracil  (intracellular)

16. Deoxycytidine aminohydrolase, EC 3.5.4.14, 3.5.4.5
   H(+) + H2O + 2'-deoxycytidine <-> NH4(+) + 2'-deoxyuridine  (intracellular)
   Genes: Caka_1810

17. dCTP aminohydrolase, EC 3.5.4.13, 3.5.4.14
   H(+) + H2O + dCTP(3-) <-> NH4(+) + dUTP(3-)  (intracellular)

18. 2'-Deoxyuridine 5'-triphosphate:oxydized-thioredoxin 2'-oxidoreductase, EC 1.17.4.2
   thioredoxin disulfide + H2O + dUTP(3-) <-> UTP (3-) + thioredoxin  (intracellular)
   Genes: Caka_2348

19. 2'-Deoxyuridine 5'-diphosphate:oxidized-thioredoxin 2'-oxidoreductase, EC 1.17.4.1
   thioredoxin + UDP <-> thioredoxin disulfide + H2O + dUDP  (intracellular)
   Genes: Caka_0983 or Caka_1478 or Caka_1479 or MetaCyc_GI4D_992_MONOMER or MetaCyc_GI4D_1507_MONOMER or MetaCyc_GI4D_1508_MONOMER

20. ATP:dUDP phosphotransferase, EC 2.7.4.6
   H(+) + ATP + dUDP <-> dUTP(3-) + ADP  (intracellular)
   Genes: Caka_1647

21. dUTP nucleotidohydrolase, EC 3.6.1.19, 3.6.1.23
   H2O + dUTP(3-) <-> H(+) + diphosphate(3-) + dUMP  (intracellular)
   Genes: Caka_0011 or Caka_3036 or MetaCyc_GI4D_1992_MONOMER

22. UTP:RNA uridylyltransferase, EC 2.7.7.48, 2.7.7.52, 2.7.7.6
   diphosphate(3-) + A 3'-phosphopolynucleotide <-> UTP (3-) + A 3'-phosphopolynucleotide  (intracellular)
   Genes: Caka_0167 or Caka_1665 or Caka_2710 or Caka_2711

23. polyribonucleotide:phosphate uridylyltransferase, EC 2.7.7.8
   UDP + A 3'-phosphopolynucleotide <-> A 3'-phosphopolynucleotide + phosphate  (intracellular)
   Genes: Caka_2669

24. CTP:RNA cytidylyltransferase (DNA-directed), EC 2.7.7.48, 2.7.7.6
   A 3'-phosphopolynucleotide + CTP(3-) <-> diphosphate(3-) + A 3'-phosphopolynucleotide  (intracellular)
   Genes: Caka_0167 or Caka_1665 or Caka_2710 or Caka_2711

25. polyribonucleotide:phosphate cytidylyltransferase, EC 2.7.7.8
   CDP + A 3'-phosphopolynucleotide <-> A 3'-phosphopolynucleotide + phosphate  (intracellular)
   Genes: Caka_2669

26. Deoxycytidine triphosphate:DNA deoxynucleotidyltransferase (DNA-directed), EC 2.7.7.7
   diphosphate(3-) + DNA <-> dCTP(3-) + DNA  (intracellular)
   Genes: Caka_0250 or Caka_0268 or Caka_0927 or Caka_2082 or Caka_2309 or Caka_2426 or Caka_2760

27. 2'-Deoxyuridine 5'-triphosphate:oxydized-thioredoxin 2'-oxidoreductase, EC 1.17.4.2
   thioredoxin + CTP(3-) <-> thioredoxin disulfide + H2O + dCTP(3-)  (intracellular)
   Genes: Caka_2348

28. ATP:dCDP phosphotransferase, EC 2.7.4.6
   H(+) + ATP + dCDP <-> dCTP(3-) + ADP  (intracellular)
   Genes: Caka_1647 or MetaCyc_GI4D_1679_MONOMER

29. NADPH:oxidized-thioredoxin oxidoreductase, EC 1.6.4.5, 1.8.1.9
   H(+) + thioredoxin disulfide + NADPH <-> thioredoxin + NADP(+)  (intracellular)
   Genes: Caka_1813 or MetaCyc_GI4D_1852_MONOMER

30. 2'-Deoxycytidine diphosphate:oxidized-thioredoxin 2'-oxidoreductase, EC 1.17.4.1
   thioredoxin + CDP <-> thioredoxin disulfide + H2O + dCDP  (intracellular)
   Genes: Caka_0983 or Caka_1478 or Caka_1479

31. ATP:dCMP phosphotransferase, EC 2.7.4.14, 2.7.4.25, 2.7.4.-
   dCDP + ADP <-> dCMP(2-) + ATP  (intracellular)
   Genes: Caka_2285 or MetaCyc_GI4D_959_MONOMER or MetaCyc_GI4D_2327_MONOMER

32. 2'-Deoxycytidine 5'-monophosphate phosphohydrolase, EC 3.1.3.-, 3.1.3.5
   H2O + dCMP(2-) <-> 2'-deoxycytidine + phosphate  (intracellular)
   Genes: Caka_2409

33. dCDP nucleotidohydrolase, EC 3.6.1.12, 3.6.1.15, 3.6.1.19, 3.6.1.6, 3.6.1.9
   H2O + dCDP <-> H(+) + dCMP(2-) + phosphate  (intracellular)
   Genes: Caka_2285

34. deoxythymidine triphosphate:DNA deoxynucleotidyltransferase (DNA-directed), EC 2.7.7.7
   diphosphate(3-) + DNA <-> dTTP(3-) + DNA  (intracellular)
   Genes: Caka_0250 or Caka_0268 or Caka_0927 or Caka_2082 or Caka_2309 or Caka_2426 or Caka_2760

35. ATP:dTDP phosphotransferase, EC 2.7.4.6
   H(+) + dTDP + ATP <-> dTTP(3-) + ADP  (intracellular)
   Genes: Caka_1647 or MetaCyc_GI4D_1679_MONOMER

36. Uridine triphosphate pyrophosphohydrolase, EC 3.1.3.31, 3.1.4.1, 3.6.1.19, 3.6.1.23, 3.6.1.8, 3.6.1.9
   H(+) + diphosphate(3-) + UMP(2-) <-> UTP (3-) + H2O  (intracellular)
   Genes: Caka_0011 or Caka_3036

37. ATP:UDP phosphotransferase, EC 2.7.4.6
   H(+) + UDP + ATP <-> UTP (3-) + ADP  (intracellular)
   Genes: Caka_1647 or MetaCyc_GI4D_1679_MONOMER

38. UTP:L-glutamine amido-ligase (ADP-forming), EC 6.3.4.2
   2 H(+) + CTP(3-) + ADP + L-glutamate + phosphate <-> UTP (3-) + H2O + ATP + L-glutamine zwitterion  (intracellular)
   Genes: Caka_1741 or MetaCyc_GI4D_1774_MONOMER

39. hydrogen-carbonate:L-glutamine amido-ligase (ADP-forming, carbamate-phosphorylating), EC 6.3.5.5
   H2O + 2 ATP + L-glutamine zwitterion + bicarbonate <-> 2 H(+) + carbamoyl phosphate(2-) + 2 ADP + L-glutamate + phosphate  (intracellular)
   Genes: Caka_1978 or Caka_2506 or MetaCyc_GI4D_2018_MONOMER or MetaCyc_GI4D_2551_MONOMER

40. carbamoyl-phosphate:L-aspartate carbamoyltransferase, EC 2.1.3.2
   H(+) + N-carbamoyl-L-aspartate(2-) + phosphate <-> carbamoyl phosphate(2-) + L-aspartate(1-)  (intracellular)
   Genes: Caka_0748 or MetaCyc_GI4D_752_MONOMER

41. Uridine:phosphate alpha-D-ribosyltransferase, EC 2.4.2.2, 2.4.2.3
   uridine + phosphate <-> uracil + alpha-D-ribose 1-phosphate(2-)  (intracellular)
   Genes: MetaCyc_GI4D_2643_MONOMER

42. Cytidine:orthophosphate alpha-D-ribosyltransferase, EC 2.4.2.2
   cytidine + phosphate <-> alpha-D-ribose 1-phosphate(2-) + cytosine  (intracellular)
   Genes: Caka_2596 or Caka_3027

43. Cytidine ribohydrolase, EC 3.2.2.1, 3.2.2.3, 3.2.2.8
   H2O + cytidine <-> beta-D-ribose + cytosine  (intracellular)
   Genes: Caka_2596 or Caka_3027

44. ATP:thymidine 5'-phosphotransferase, EC 2.7.1.21
   H(+) + dTMP + ADP <-> ATP + thymidine  (intracellular)

45. GTP:uridine 5'-phosphotransferase, EC 2.7.1.48
   H(+) + uridine + GTP <-> H(+) + GDP(2-) + UMP(2-)  (intracellular)

46. GTP:cytidine 5'-phosphotransferase, EC 2.7.1.-, 2.7.1.48
   H(+) + cytidine + GTP <-> H(+) + GDP(2-) + CMP  (intracellular)

47. ATP:uridine 5'-phosphotransferase, EC 2.7.1.48
   H(+) + ADP + UMP(2-) <-> uridine + ATP  (intracellular)

48. (S)-dihydroorotate:fumarate oxidoreductase, EC 1.3.98.1
   orotate + succinate(2-) <-> (S)-dihydroorotate + fumarate(2-)  (intracellular)
   Genes: Caka_1151 or Caka_1472 or MetaCyc_GI4D_1501_MONOMER

49. (S)-dihydroorotate amidohydrolase, EC 3.5.2.3
   H2O + (S)-dihydroorotate <-> H(+) + N-carbamoyl-L-aspartate(2-)  (intracellular)
   Genes: Caka_0749 or Caka_3037 or MetaCyc_GI4D_3094_MONOMER

50. (S)-dihydroorotate:quinone oxidoreductase, EC 1.3.5.2
   orotate + a quinol <-> a quinone + (S)-dihydroorotate  (intracellular)
   Genes: Caka_1151 or Caka_1472

51. (S)-dihydroorotate:NAD+ oxidoreductase, EC 1.3.1.14, 1.3.3.2, 1.3.99.11
   H(+) + NADH(2-) + orotate <-> (S)-dihydroorotate + NAD(+)  (intracellular)
   Genes: Caka_1151 or Caka_1472

52. Cytidine-5'-monophosphate phosphohydrolase, EC 3.1.3.1, 3.1.3.2, 3.1.3.5
   H2O + CMP <-> cytidine + phosphate  (intracellular)
   Genes: Caka_2409

53. ATP:cytidine 5'-phosphotransferase, EC 2.7.1.-, 2.7.1.48, 2.7.1.76
   H(+) + CMP + ADP <-> ATP + cytidine  (intracellular)

54. ATP:CDP phosphotransferase, EC 2.7.4.3, 2.7.4.6
   H(+) + CDP + ATP <-> CTP(3-) + ADP  (intracellular)
   Genes: Caka_1647 or MetaCyc_GI4D_1679_MONOMER

55. CTP phosphohydrolase, EC 3.1.3.2, 3.1.3.8, 3.1.4.16, 3.1.4.37, 3.6.1.15, 3.6.1.28, 3.6.1.3, 3.6.1.5, 3.6.1.6, 3.6.1.9, 3.6.3.44, 3.6.4.1, 3.6.4.12, 3.6.4.13, 3.6.4.2, 3.6.4.8, 3.6.4.9
   H2O + CTP(3-) <-> H(+) + CDP + phosphate  (intracellular)

56. ATP:CMP phosphotransferase, EC 2.7.4.14, 2.7.4.25, 2.7.4.3
   CDP + ADP <-> ATP + CMP  (intracellular)
   Genes: Caka_2285 or MetaCyc_GI4D_959_MONOMER or MetaCyc_GI4D_2327_MONOMER